Pentose phosphate pathway in Escherichia coli P0305260 15
Subsystem of AGORA2 Escherichia coli P0305260 15, a genome-scale metabolic model of Escherichia coli P0305260 15, version 2.01. It holds 26 reactions and 20 genes.

- 5-Dehydro-D-gluconate + proton + Nicotinamide adenine dinucleotide phosphate - reduced <=> D-gluconate + Nicotinamide adenine dinucleotide phosphate in the cytosol. 5-dehydro-D-gluconate reductase (EC 1.1.1.69), no gene assigned. MetaNetX MNXR7181.
- ATP + D-gluconate => 6-Phospho-D-gluconate + ADP + proton in the cytosol. gluconokinase (EC 2.7.1.12), encoded by ECP030526015_RS18630. Rhea 19436; KEGG R01737; MetaNetX MNXR100390.
- 6-Phospho-D-gluconate => 2-Dehydro-3-deoxy-D-gluconate 6-phosphate + Water in the cytosol. 6-phosphogluconate dehydratase (EC 4.2.1.12), encoded by 1116088.3.1945_2.peg. MetaNetX MNXR1874.
- 2-Dehydro-3-deoxy-D-gluconate 6-phosphate => Glyceraldehyde 3-phosphate + Pyruvate in the cytosol. 2-dehydro-3-deoxy-phosphogluconate aldolase (EC 4.1.2.14), no gene assigned.
- 2-deoxy-D-ribose 5-phosphate(2-) <=> Acetaldehyde + Glyceraldehyde 3-phosphate in the cytosol. 2-Deoxy-D-ribose-5-phosphate acetaldehyde-lyase (EC 4.1.2.4), encoded by ECP030526015_RS23640. MetaNetX MNXR50871.
- Glyceraldehyde 3-phosphate + Sedoheptulose 7-phosphate <=> D-Erythrose 4-phosphate + D-Fructose 6-phosphate in the cytosol. Transaldolase (EC 2.2.1.2), encoded by 1116088.3.2595_41.peg or 1116088.3.4215_41.peg or 1116088.3.4656_41.peg. KEGG R01827; MetaNetX MNXR104715.
- Sedoheptulose 1,7-bisphosphate <=> Dihydroxyacetone phosphate + D-Erythrose 4-phosphate in the cytosol. Sedoheptulose 1,7-bisphosphate D-glyceraldehyde-3-phosphate-lyase (EC 4.1.2.13), encoded by ECP030526015_RS15840 or ECP030526015_RS11525. MetaNetX MNXR2186.
- D-Erythrose 4-phosphate + D-xylulose 5-phosphate(2-) <=> D-Fructose 6-phosphate + Glyceraldehyde 3-phosphate in the cytosol. Transketolase (EC 2.2.1.1), encoded by 1116088.3.2596_42.peg or 1116088.3.3099_42.peg. KEGG R01830; MetaNetX MNXR104869.
- alpha-D-Ribose 5-phosphate + D-xylulose 5-phosphate(2-) <=> Glyceraldehyde 3-phosphate + Sedoheptulose 7-phosphate in the cytosol. Transketolase (EC 2.2.1.1), encoded by 1116088.3.2596_42.peg or 1116088.3.3099_42.peg. MetaNetX MNXR104868.
- ATP + Sedoheptulose 7-phosphate => ADP + proton + Sedoheptulose 1,7-bisphosphate in the cytosol. ATPSedoheptulose 7-phosphate 1-phosphotransferase (EC 2.7.1.11), encoded by ECP030526015_RS21290. MetaNetX MNXR4174.
- 6-Phospho-D-gluconate + Nicotinamide adenine dinucleotide phosphate => Carbon dioxide + Nicotinamide adenine dinucleotide phosphate - reduced + D-ribulose 5-phosphate(2-) in the cytosol. Phosphogluconate Dehydrogenase (EC 1.1.1.351, 1.1.1.44), encoded by 1116088.3.2163_18.peg. Rhea 10119; KEGG R01528; MetaNetX MNXR100389.
- D-ribulose 5-phosphate(2-) <=> D-xylulose 5-phosphate(2-) in the cytosol. Ribulose 5-Phosphate 3-Epimerase (EC 5.1.3.1), encoded by ECP030526015_RS18380. KEGG R01529; MetaNetX MNXR104083.
- alpha-D-Ribose 5-phosphate <=> D-ribulose 5-phosphate(2-) in the cytosol. Ribose-5-Phosphate Isomerase (EC 5.3.1.6), no gene assigned. MetaNetX MNXR104084.
- ATP + 2-deoxy-D-ribose => 2-deoxy-D-ribose 5-phosphate(2-) + ADP + proton in the cytosol. Deoxyribokinase (EC 2.7.1.15), encoded by ECP030526015_RS20475. Rhea 30874; KEGG R02750; MetaNetX MNXR97781.
- 2-Deoxy-D-ribose 1-phosphate <=> 2-deoxy-D-ribose 5-phosphate(2-) in the cytosol. 2-Deoxy-D-Ribose 1-Phosphate 1, 5-Phosphomutase Ec:5.4.2.7, encoded by ECP030526015_RS23650. MetaNetX MNXR4396.
- beta-D-glucose 6-phosphate + Nicotinamide adenine dinucleotide phosphate <=> 6-phospho-D-glucono-1,5-lactone + proton + Nicotinamide adenine dinucleotide phosphate - reduced in the cytosol. beta-D-Glucose-6-phosphateNADP+ 1-oxoreductase (EC 1.1.1.49), encoded by 1116088.3.1946_46.peg. MetaNetX MNXR2456.
- 6-phospho-D-glucono-1,5-lactone + Water => 6-Phospho-D-gluconate + proton in the cytosol. 6-Phosphogluconolactonase (EC 3.1.1.31), encoded by 1116088.3.836_32.peg. Rhea 12559; KEGG R02035; MetaNetX MNXR102539.
- D-Glucose 6-phosphate + Nicotinamide adenine dinucleotide phosphate => 6-phospho-D-glucono-1,5-lactone + proton + Nicotinamide adenine dinucleotide phosphate - reduced in the cytosol. glucose 6-phosphate dehydrogenase, encoded by 1116088.3.1946_46.peg.
- D-glucose [periplasm] + Water [periplasm] + Ubiquinone-8 [cytosol] => D-gluconate [periplasm] + proton [periplasm] + Ubiquinol-8 [cytosol]. Glucose dehydrogenase (ubiquinone-8 as acceptor), periplasmatic, no gene assigned.
- 5-Dehydro-D-gluconate + proton + Nicotinamide adenine dinucleotide - reduced <=> L-Idonate + Nicotinamide adenine dinucleotide in the cytosol. L-idonate 5-dehydrogenase (EC 1.1.1.264), no gene assigned. MetaNetX MNXR21918.
- alpha-D-Ribose 1-phosphate <=> alpha-D-Ribose 5-phosphate in the cytosol. Phosphopentomutase (EC 5.4.2.-, 5.4.2.2, 5.4.2.7), encoded by ECP030526015_RS23650. MetaNetX MNXR103115.
- ATP + alpha-D-Ribose 5-phosphate <=> AMP + proton + 5-Phospho-alpha-D-ribose 1-diphosphate in the cytosol. Phosphoribosylpyrophosphate Synthetase (EC 2.7.6.1), encoded by ECP030526015_RS06575. MetaNetX MNXR103215.
- ATP + D-ribose => ADP + proton + alpha-D-Ribose 5-phosphate in the cytosol. Ribokinase (EC 2.7.1.15), encoded by ECP030526015_RS20475. MetaNetX MNXR103431.
- ATP + D-ribulose => ADP + proton + D-ribulose 5-phosphate(2-) in the cytosol. D-Ribulokinase (EC 2.7.1.47), encoded by ECP030526015_RS00260.
- ATP + L-Ribulose => ADP + proton + L-Ribulose 5-phosphate in the cytosol. L-ribulokinase (L-ribulose) (EC 2.7.1.16), encoded by ECP030526015_RS00260. MetaNetX MNXR5448.
- ATP + D-xylulose => ADP + proton + D-xylulose 5-phosphate(2-) in the cytosol. Xylulokinase (EC 2.7.1.17), encoded by ECP030526015_RS19270. KEGG R01639; MetaNetX MNXR105255.

Genes: ECP030526015_RS20475, ECP030526015_RS23640, 1116088.3.1945_2.peg, ECP030526015_RS15840, ECP030526015_RS11525, 1116088.3.1946_46.peg, 1116088.3.2163_18.peg, ECP030526015_RS18630, ECP030526015_RS21290, 1116088.3.836_32.peg, ECP030526015_RS23650, ECP030526015_RS06575, ECP030526015_RS00260, ECP030526015_RS18380, 1116088.3.2595_41.peg, 1116088.3.4215_41.peg, 1116088.3.4656_41.peg, 1116088.3.2596_42.peg, 1116088.3.3099_42.peg, ECP030526015_RS19270